One subsystem of MegaModel for ASV00516;seqs=38063;samples=113 from 1 members (ModelSEED/MicrobiomeNotebooks), a genome-scale metabolic model of an organism or community that the file does not name: 111 reactions and 98 genes.
The model file names no subsystems; reactions are grouped by the subsystem or pathway that their identifiers have in BiGG, VMH, KEGG or MetaCyc, so a group may be only a fragment of its pathway.

1. Demand for ATP, Cytosolic
   ATP + H2O => ADP + H+ + phosphate  (cytosol)
   MetaNetX MNXR892

2. DNA replication
   => DNA replication  (cytosol)
   Genes: unknown gene and Candidatus_Borkfalki_ceftriaxoniphila_HDS1380.RAST.CDS.2322 and unknown genes and Candidatus_Borkfalki_ceftriaxoniphila_HDS1380.RAST.CDS.1189 and Candidatus_Borkfalki_ceftriaxoniphila_HDS1380.RAST.CDS.1288 and Candidatus_Borkfalki_ceftriaxoniphila_HDS1380.RAST.CDS.403 and Candidatus_Borkfalki_ceftriaxoniphila_HDS1380.RAST.CDS.1208 and (Candidatus_Borkfalki_ceftriaxoniphila_HDS1380.RAST.CDS.1527 or Candidatus_Borkfalki_ceftriaxoniphila_HDS1380.RAST.CDS.490) and unknown gene and Candidatus_Borkfalki_ceftriaxoniphila_HDS1380.RAST.CDS.2321 and (Candidatus_Borkfalki_ceftriaxoniphila_HDS1380.RAST.CDS.1523 or Candidatus_Borkfalki_ceftriaxoniphila_HDS1380.RAST.CDS.2281) and Candidatus_Borkfalki_ceftriaxoniphila_HDS1380.RAST.CDS.1291 and unknown genes and Candidatus_Borkfalki_ceftriaxoniphila_HDS1380.RAST.CDS.1179 and unknown gene and (Candidatus_Borkfalki_ceftriaxoniphila_HDS1380.RAST.CDS.295 or Candidatus_Borkfalki_ceftriaxoniphila_HDS1380.RAST.CDS.2298 or Candidatus_Borkfalki_ceftriaxoniphila_HDS1380.RAST.CDS.1287) and (Candidatus_Borkfalki_ceftriaxoniphila_HDS1380.RAST.CDS.2280 or Candidatus_Borkfalki_ceftriaxoniphila_HDS1380.RAST.CDS.1522) and Candidatus_Borkfalki_ceftriaxoniphila_HDS1380.RAST.CDS.180 and Candidatus_Borkfalki_ceftriaxoniphila_HDS1380.RAST.CDS.905 and Candidatus_Borkfalki_ceftriaxoniphila_HDS1380.RAST.CDS.78

3. Protein biosynthesis
   => Protein biosynthesis  (cytosol)
   Genes: Candidatus_Borkfalki_ceftriaxoniphila_HDS1380.RAST.CDS.1299 and Candidatus_Borkfalki_ceftriaxoniphila_HDS1380.RAST.CDS.304 and Candidatus_Borkfalki_ceftriaxoniphila_HDS1380.RAST.CDS.594 and unknown gene and Candidatus_Borkfalki_ceftriaxoniphila_HDS1380.RAST.CDS.517 and Candidatus_Borkfalki_ceftriaxoniphila_HDS1380.RAST.CDS.530 and Candidatus_Borkfalki_ceftriaxoniphila_HDS1380.RAST.CDS.931 and Candidatus_Borkfalki_ceftriaxoniphila_HDS1380.RAST.CDS.1424 and Candidatus_Borkfalki_ceftriaxoniphila_HDS1380.RAST.CDS.2259 and Candidatus_Borkfalki_ceftriaxoniphila_HDS1380.RAST.CDS.516 and Candidatus_Borkfalki_ceftriaxoniphila_HDS1380.RAST.CDS.648 and Candidatus_Borkfalki_ceftriaxoniphila_HDS1380.RAST.CDS.1709 and unknown gene and Candidatus_Borkfalki_ceftriaxoniphila_HDS1380.RAST.CDS.2263 and Candidatus_Borkfalki_ceftriaxoniphila_HDS1380.RAST.CDS.518 and Candidatus_Borkfalki_ceftriaxoniphila_HDS1380.RAST.CDS.515 and Candidatus_Borkfalki_ceftriaxoniphila_HDS1380.RAST.CDS.512 and Candidatus_Borkfalki_ceftriaxoniphila_HDS1380.RAST.CDS.511 and Candidatus_Borkfalki_ceftriaxoniphila_HDS1380.RAST.CDS.500 and unknown gene and Candidatus_Borkfalki_ceftriaxoniphila_HDS1380.RAST.CDS.969 and unknown gene and Candidatus_Borkfalki_ceftriaxoniphila_HDS1380.RAST.CDS.1156 and unknown gene and Candidatus_Borkfalki_ceftriaxoniphila_HDS1380.RAST.CDS.1560 and Candidatus_Borkfalki_ceftriaxoniphila_HDS1380.RAST.CDS.610 and Candidatus_Borkfalki_ceftriaxoniphila_HDS1380.RAST.CDS.525 and unknown gene and Candidatus_Borkfalki_ceftriaxoniphila_HDS1380.RAST.CDS.149 and Candidatus_Borkfalki_ceftriaxoniphila_HDS1380.RAST.CDS.1142 and Candidatus_Borkfalki_ceftriaxoniphila_HDS1380.RAST.CDS.2283 and Candidatus_Borkfalki_ceftriaxoniphila_HDS1380.RAST.CDS.1399 and Candidatus_Borkfalki_ceftriaxoniphila_HDS1380.RAST.CDS.1195 and Candidatus_Borkfalki_ceftriaxoniphila_HDS1380.RAST.CDS.1000 and Candidatus_Borkfalki_ceftriaxoniphila_HDS1380.RAST.CDS.496 and Candidatus_Borkfalki_ceftriaxoniphila_HDS1380.RAST.CDS.519 and Candidatus_Borkfalki_ceftriaxoniphila_HDS1380.RAST.CDS.524 and Candidatus_Borkfalki_ceftriaxoniphila_HDS1380.RAST.CDS.932 and Candidatus_Borkfalki_ceftriaxoniphila_HDS1380.RAST.CDS.528 and Candidatus_Borkfalki_ceftriaxoniphila_HDS1380.RAST.CDS.503 and Candidatus_Borkfalki_ceftriaxoniphila_HDS1380.RAST.CDS.531 and Candidatus_Borkfalki_ceftriaxoniphila_HDS1380.RAST.CDS.522 and Candidatus_Borkfalki_ceftriaxoniphila_HDS1380.RAST.CDS.1146 and Candidatus_Borkfalki_ceftriaxoniphila_HDS1380.RAST.CDS.593 and Candidatus_Borkfalki_ceftriaxoniphila_HDS1380.RAST.CDS.1543 and Candidatus_Borkfalki_ceftriaxoniphila_HDS1380.RAST.CDS.1186 and unknown gene and Candidatus_Borkfalki_ceftriaxoniphila_HDS1380.RAST.CDS.91 and Candidatus_Borkfalki_ceftriaxoniphila_HDS1380.RAST.CDS.2148 and Candidatus_Borkfalki_ceftriaxoniphila_HDS1380.RAST.CDS.513 and Candidatus_Borkfalki_ceftriaxoniphila_HDS1380.RAST.CDS.235 and Candidatus_Borkfalki_ceftriaxoniphila_HDS1380.RAST.CDS.195 and Candidatus_Borkfalki_ceftriaxoniphila_HDS1380.RAST.CDS.2265 and Candidatus_Borkfalki_ceftriaxoniphila_HDS1380.RAST.CDS.521 and Candidatus_Borkfalki_ceftriaxoniphila_HDS1380.RAST.CDS.504 and Candidatus_Borkfalki_ceftriaxoniphila_HDS1380.RAST.CDS.1293 and Candidatus_Borkfalki_ceftriaxoniphila_HDS1380.RAST.CDS.1148 and Candidatus_Borkfalki_ceftriaxoniphila_HDS1380.RAST.CDS.523 and Candidatus_Borkfalki_ceftriaxoniphila_HDS1380.RAST.CDS.148 and unknown gene and Candidatus_Borkfalki_ceftriaxoniphila_HDS1380.RAST.CDS.502 and Candidatus_Borkfalki_ceftriaxoniphila_HDS1380.RAST.CDS.1506 and Candidatus_Borkfalki_ceftriaxoniphila_HDS1380.RAST.CDS.514 and Candidatus_Borkfalki_ceftriaxoniphila_HDS1380.RAST.CDS.1890 and Candidatus_Borkfalki_ceftriaxoniphila_HDS1380.RAST.CDS.999 and Candidatus_Borkfalki_ceftriaxoniphila_HDS1380.RAST.CDS.527 and Candidatus_Borkfalki_ceftriaxoniphila_HDS1380.RAST.CDS.1507 and Candidatus_Borkfalki_ceftriaxoniphila_HDS1380.RAST.CDS.491 and Candidatus_Borkfalki_ceftriaxoniphila_HDS1380.RAST.CDS.505 and Candidatus_Borkfalki_ceftriaxoniphila_HDS1380.RAST.CDS.1203 and Candidatus_Borkfalki_ceftriaxoniphila_HDS1380.RAST.CDS.1285 and Candidatus_Borkfalki_ceftriaxoniphila_HDS1380.RAST.CDS.2266 and Candidatus_Borkfalki_ceftriaxoniphila_HDS1380.RAST.CDS.1147 and Candidatus_Borkfalki_ceftriaxoniphila_HDS1380.RAST.CDS.2008 and Candidatus_Borkfalki_ceftriaxoniphila_HDS1380.RAST.CDS.529 and Candidatus_Borkfalki_ceftriaxoniphila_HDS1380.RAST.CDS.526 and Candidatus_Borkfalki_ceftriaxoniphila_HDS1380.RAST.CDS.520

4. RNA transcription
   => RNA transcription  (cytosol)
   Genes: unknown gene and Candidatus_Borkfalki_ceftriaxoniphila_HDS1380.RAST.CDS.2108 and unknown genes and Candidatus_Borkfalki_ceftriaxoniphila_HDS1380.RAST.CDS.1188 and Candidatus_Borkfalki_ceftriaxoniphila_HDS1380.RAST.CDS.968 and Candidatus_Borkfalki_ceftriaxoniphila_HDS1380.RAST.CDS.1498 and Candidatus_Borkfalki_ceftriaxoniphila_HDS1380.RAST.CDS.501 and Candidatus_Borkfalki_ceftriaxoniphila_HDS1380.RAST.CDS.179 and Candidatus_Borkfalki_ceftriaxoniphila_HDS1380.RAST.CDS.1198 and Candidatus_Borkfalki_ceftriaxoniphila_HDS1380.RAST.CDS.485 and unknown gene and Candidatus_Borkfalki_ceftriaxoniphila_HDS1380.RAST.CDS.1499

Boundary reactions, cytosol, leaves the system: 4-Hydroxy-benzyl alcohol; 5-deoxyribose.

Boundary reactions, cytosol, both ways: 4,5-dihydroxy-2,3-pentanedione; Produced biomass; Peptidoglycan polymer (n-1 subunits).

Boundary reactions, extracellular space, both ways: 1,2-Diacyl-sn-glycerol (dioctadecanoyl, n-C18:0); (S)-propane-1,2-diol; meso-2,6-Diaminoheptanedioate; 4-hydroxybenzoate; Acetate; Acetaldehyde; N-acetyl-D-glucosamine; Adenosylcobalamin; L-alanine; L-alanyl-L-aspartate; L-alanyl-L-glutamine; L-alanyl-L-glutamate; L-alanylglycine; L-alanyl-L-histidine; L-alanyl-L-leucine; L-alanyl-L-threonine; L-arabinose; L-aspartate; Biotin; calcium(2+); Cob(I)alamin; Cob(II)alamin; Cadmium; cellobiose; L-cysteinylglycine; Chloride; Carbon dioxide; Co2+; chromate; Cu2+; L-cysteine; 2-deoxy-D-ribose; Ethanol; Fe2+; Fe3+; Folate; Formate; L-fucose; D-glucose; L-glutamine; Glycyl-L-asparagine; Glycyl-L-aspartate; Glycerol 3-phosphate; Gly-Cys; Glycyl-L-glutamine; Glycyl-L-glutamate; Glycylleucine; Glycyl-L-methionine; Glycylphenylalanine; Glycylproline; Glycyl-L-tyrosine; Oxidized glutathione; proton; Water; Hydrogen sulfide; Hg2+; Hypoxanthine; L-isoleucine; potassium; L-lactate; L-leucine; Maltose; Maltohexaose; maltotriose; D-Mannose; mannotriose (beta-1,4); Melibiose; L-methionyl-L-alanine; magnesium; Mn2+; Menaquinone 7; Sodium; Ammonium; Nitrite; O2; octadecanoate (n-C18:0); Lead; L-phenylalanine; Protoheme; hydrogenphosphate; (R)-Pantothenate; Propionate; L-proline; Putrescine; Raffinose; D-ribose; Riboflavin; L-Rhamnose; Siroheme; sulfate; Spermidine; Stachyose; Succinate; Sucrose; Thiamin; L-threonine; Trehalose; L-tryptophan; L-tyrosine; uracil; aldehydo-D-xylose; Zinc.

Subsystem: Exchange/demand reaction